One subsystem of Model Exported from COBRA Toolbox (Diogo-Antunes/MastersProject), a genome-scale metabolic model of an organism or community that the file does not name: 28 reactions and 26 genes.

- L-Alanine [extracellular] + H+ [extracellular] <=> L-Alanine [cytosol] + H+ [cytosol]. L alanine reversible transport via proton symport, encoded by L_RS01875 or L_RS01880. PMID 23974365, 30625152.
- L-Arginine [extracellular] + ATP [cytosol] + H2O-H2O [cytosol] => ADP [cytosol] + L-Arginine [cytosol] + H+ [cytosol] + Phosphate [cytosol]. L-arginine transport via ABC system (EC 7.4.2.1), encoded by L_RS09365 and L_RS09360 and L_RS03040. PMID 23974365.
- L-Arginine [extracellular] + L-Ornithine [cytosol] <=> L-Arginine [cytosol] + L-Ornithine [extracellular]. Arginineornithine antiporter, encoded by L_RS10670 or L_RS10695. PMID 23974365, 32194617.
- L-Arginine [extracellular] + H+ [extracellular] => L-Arginine [cytosol] + H+ [cytosol]. L arganine reversible transport via proton symport, no gene assigned.
- L-Asparagine [extracellular] + H+ [extracellular] => L-Asparagine [cytosol] + H+ [cytosol]. L asparagine reversible transport via proton symport, no gene assigned.
- L-Aspartate [extracellular] + ATP [cytosol] + H2O-H2O [cytosol] => ADP [cytosol] + L-Aspartate [cytosol] + H+ [cytosol] + Phosphate [cytosol]. L-aspartate transport via ABC system (EC 7.4.2.1, 3.6.3.21), encoded by L_RS09360 and L_RS09170.
- L-Aspartate [extracellular] + H+ [extracellular] => L-Aspartate [cytosol] + H+ [cytosol]. L aspartate reversible transport via proton symport, no gene assigned.
- L-Cysteine [extracellular] + H+ [extracellular] => L-Cysteine [cytosol] + H+ [cytosol]. L cysteine reversible transport via proton symport, no gene assigned.
- D-Alanine [extracellular] + H+ [extracellular] <=> D-Alanine [cytosol] + H+ [cytosol]. D-alanine transport via proton symport, encoded by L_RS01875 or L_RS01880 or L_RS04280. PMID 23974365, 25527553.
- ATP [cytosol] + L-Glutamine [extracellular] + H2O-H2O [cytosol] => ADP [cytosol] + L-Glutamine [cytosol] + H+ [cytosol] + Phosphate [cytosol]. L-glutamine transport via ABC system (EC 7.4.2.1), encoded by L_RS03040 and L_RS09170 and L_RS09175 and L_RS09360 and L_RS09365. PMID 23974365, 25527553.
- ATP [cytosol] + L-Glutamate [extracellular] + H2O-H2O [cytosol] => ADP [cytosol] + L-Glutamate [cytosol] + H+ [cytosol] + Phosphate [cytosol]. L-glutamate transport via ABC system (EC 3.6.3.21), encoded by L_RS09365 and L_RS09360 and L_RS09170. PMID 23974365, 26970054, 30625152.
- 4-Aminobutanoate [cytosol] + L-Glutamate [extracellular] <=> 4-Aminobutanoate [extracellular] + L-Glutamate [cytosol]. 4-aminobutyrate/glutamate antiport, encoded by L_RS06765. PMID 23974365.
- Glycine [extracellular] + H+ [extracellular] <=> Glycine [cytosol] + H+ [cytosol]. Glycine reversible transport via proton symport, encoded by L_RS01875 or L_RS01880. PMID 23974365, 26970054, 30625152.
- H+ [extracellular] + L-Histidine [extracellular] => H+ [cytosol] + L-Histidine [cytosol]. L histidine reversible transport via proton symport, encoded by L_RS01875 or L_RS01880. PMID 32194617, 26970054.
- H+ [extracellular] + L-Isoleucine [extracellular] <=> H+ [cytosol] + L-Isoleucine [cytosol]. L isoleucine reversible transport via proton symport, encoded by L_RS08410. PMID 25527553, 30625152.
- H+ [extracellular] + L-Leucine [extracellular] <=> H+ [cytosol] + L-Leucine [cytosol]. L leucine reversible transport via proton symport, encoded by L_RS00630. PMID 25527553.
- H+ [extracellular] + L-Lysine [extracellular] <=> H+ [cytosol] + L-Lysine [cytosol]. L lysine reversible transport via proton symport, encoded by L_RS11510 or L_RS01930. PMID 23974365, 26970054, 25527553, 30625152.
- ATP [cytosol] + H2O-H2O [cytosol] + L-Methionine [extracellular] => ADP [cytosol] + H+ [cytosol] + L-Methionine [cytosol] + Phosphate [cytosol]. L-methionine transport via ABC system (EC 7.4.2.2, 3.6.3.22), encoded by (L_RS01710 and L_RS01705 and L_RS01695) or (L_RS01710 and L_RS01705 and L_RS01690) or (L_RS01710 and L_RS01705 and L_RS01685) or (L_RS01710 and L_RS01705 and L_RS01700). PMID 23974365, 32194617, 26970054, 25527553.
- H+ [extracellular] + L-Methionine [extracellular] => H+ [cytosol] + L-Methionine [cytosol]. L methionine reversible transport via proton symport, no gene assigned.
- H+ [extracellular] + L-Phenylalanine [extracellular] <=> H+ [cytosol] + L-Phenylalanine [cytosol]. L phenylalanine reversible transport via proton symport, encoded by L_RS01875 or L_RS01880. PMID 30625152.
- H+ [extracellular] + L-Serine [extracellular] <=> H+ [cytosol] + L-Serine [cytosol]. L serine reversible transport via proton symport, encoded by L_RS01875 or L_RS01880. PMID 30625152.
- H+ [extracellular] + L-Threonine [extracellular] <=> H+ [cytosol] + L-Threonine [cytosol]. L threonine reversible transport via proton symport, no gene assigned.
- H+ [extracellular] + L-Tryptophan [extracellular] <=> H+ [cytosol] + L-Tryptophan [cytosol]. L tryptophan reversible transport via proton symport, encoded by L_RS01875 or L_RS01880. PMID 30625152.
- H+ [extracellular] + L-Tyrosine [extracellular] <=> H+ [cytosol] + L-Tyrosine [cytosol]. L tyrosine reversible transport via proton symport, encoded by L_RS01875 or L_RS01880. PMID 30625152.
- H+ [extracellular] + L-Valine [extracellular] <=> H+ [cytosol] + L-Valine [cytosol]. L valine reversible transport via proton symport, encoded by L_RS00630. PMID 25527553, 30625152.
- ATP [cytosol] + H2O-H2O [cytosol] + L-Proline [extracellular] => ADP [cytosol] + H+ [cytosol] + Phosphate [cytosol] + L-Proline [cytosol]. L-proline transport via ABC system (EC 3.6.3.22), encoded by L_RS04470 and L_RS04465 and L_RS07595 and L_RS07590. PMID 23974365, 26970054, 29147021, 25527553, 30625152.
- H+ [extracellular] + L-Proline [extracellular] <=> H+ [cytosol] + L-Proline [cytosol]. L proline reversible transport via proton symport, encoded by L_RS04280 or L_RS05830. PMID 25527553, 30625152.
- H+ [extracellular] + L-Proline [cytosol] => H+ [cytosol] + L-Proline [extracellular]. L proline transport out via proton antiport, no gene assigned.

Subsystem: Membrane Transport: Amino acids and Peptides